A KEGG organism pathway
Organism: Enterobacter sp. SGAir0187 (Prokaryotes > Bacteria > Enterobacteria > Enterobacter)
The steps and any description are KEGG's general ones. This genome's genes are matched to them by orthology.

[Genes]
  CWR52_00060: phage tail tape measure protein [K26972]
  CWR52_00070: phage tail protein [K26973]
  CWR52_00075: phage minor tail protein L [K26974]
  CWR52_23170: phage minor tail protein L [K26974]
  CWR52_23175: peptidase P60 [K26975]
  CWR52_23180: tail assembly protein [K26976]

This pathway is Virion - Bacteriophage lambda - Enterobacter sp. SGAir0187.
KEGG pathway lni03258
Class: Genetic Information Processing > Information processing in viruses
